One subsystem of 2702.104 (emmamglass/bacterialvaginosis_interactions), a genome-scale metabolic model of Gardnerella vaginalis: 15 reactions and 20 genes.
The model file names no subsystems; reactions are grouped by the subsystem or pathway that their identifiers have in BiGG, VMH, KEGG or MetaCyc, so a group may be only a fragment of its pathway.
The model names genes by KEGG entries, such as gvh:HMPREF9231_1176. These are probably homologs, not this organism's own genes.

reaction | equation | compartment | EC | gene rule | PMID
5'-methylthioadenosine nucleosidase | 5-Methylthioadenosine + H2O <-> 5-Methylthio-D-ribose + Adenine | cytosol | 3.2.2.16, 3.2.2.9 | gvh:HMPREF9231_1176 or gvh:HMPREF9231_1204 | -
S-Adenosyl-L-homocysteine homocysteinylribohydrolase | S-Adenosyl-homocysteine + H2O <-> S-Ribosylhomocysteine + Adenine | cytosol | 3.2.2.9 | gvh:HMPREF9231_1176 or gvh:HMPREF9231_1204 | -
S-(5-deoxy-D-ribos-5-yl)-L-homocysteine homocysteine-lyase[(4S)-4,5-dihydroxypentan-2,3-dione-forming] | S-Ribosylhomocysteine -> N-(3-Oxododecanoyl)homoserine lactone + Homocysteine | cytosol | 4.4.1.21 | gvg:HMPREF0421_20913 | -
5-Methyltetrahydropteroyltriglutamate---Homocysteine S-Methyltransferase | Homocysteine + 5-Methyltetrahydropteroyltri-L-glutamate -> L-Methionine + Tetrahydropteroyltri-L-glutamate | cytosol | 2.1.1.14 | gvh:HMPREF9231_0819 | -
Methionine Adenosyltransferase | H2O + ATP + L-Methionine -> Phosphate + PPi + S-Adenosyl-L-methionine + H+ | cytosol | 2.5.1.6 | absi:A9CBEGH2_04770 or gvh:HMPREF9231_0802 or geq:CG018_04705 | -
DNA (cytosine-5-)-methyltransferase | S-Adenosyl-L-methionine + DNA cytosine <-> DNA 5-methylcytosine + S-Adenosyl-homocysteine + H+ | cytosol | 2.1.1.37 | gle:CJD39_08640 or scg:SCI_1243 or plh:VT85_23895 | -
ADENOSYLHOMOCYSTEINASE-RXN | H2O + S-Adenosyl-homocysteine <-> Homocysteine + Adenosine | cytosol | 3.3.1.1 | gvg:HMPREF0421_20382 | -
5-Methyltetrahydrofolate:L-homocysteine S-methyltransferase | Homocysteine + 5-Methyltetrahydrofolate <-> L-Methionine + Tetrahydrofolate | cytosol | 2.1.1.13 | daa:AKL17_2636 | -
Serine Acetyltransferase | L-Serine + Acetyl-CoA <-> O-Acetyl-L-serine + CoA | cytosol | 2.3.1.30 | mpl:Mpal_1220 or gvg:HMPREF0421_21032 | -
Cysteine Synthase | H2S + O-Acetyl-L-serine -> Acetate + L-Cysteine | cytosol | 2.5.1.47, 2.5.1.65 | pfla:Pflav_073950 or gvg:HMPREF0421_21031 | -
CGT | Mercaptopyruvate + L-Glutamate <-> L-Cysteine + 2-Oxoglutarate | cytosol | 2.6.1.1, 2.6.1.3 | gvh:HMPREF9231_1230 | -
L-Cysteate:2-oxoglutarate aminotransferase | L-Cysteate + 2-Oxoglutarate <-> 3-Sulfopyruvate + L-Glutamate | cytosol | 2.6.1.1 | gvh:HMPREF9231_1230 | -
3-Sulfino-L-Alanine:2-Oxoglutarate Aminotransferase | 3-Sulfinoalanine + 2-Oxoglutarate <-> 3-Sulfinopyruvate + L-Glutamate | cytosol | 2.6.1.1 | gvh:HMPREF9231_1230 | -
3-Mercaptolactate:NAD+ oxidoreductase | 3-Mercaptolactate + NAD <-> NADH + H+ + Mercaptopyruvate | cytosol | 1.1.1.27 | gvg:HMPREF0421_20527 or gvh:HMPREF9231_0845 | -
L-Serine hydro-lyase (deaminating) | L-Serine <-> Dehydroalanine + H2O | cytosol | 4.3.1.17 | gvg:HMPREF0421_20456 | -

Genes: gvh:HMPREF9231_1176, gvh:HMPREF9231_1204, gle:CJD39_08640, scg:SCI_1243, plh:VT85_23895, gvh:HMPREF9231_0819, mpl:Mpal_1220, gvg:HMPREF0421_21032, gvh:HMPREF9231_1230, gvg:HMPREF0421_20527, gvh:HMPREF9231_0845, absi:A9CBEGH2_04770, gvh:HMPREF9231_0802, geq:CG018_04705, gvg:HMPREF0421_20456, daa:AKL17_2636, pfla:Pflav_073950, gvg:HMPREF0421_21031, gvg:HMPREF0421_20913, gvg:HMPREF0421_20382

Subsystem: Cysteine and methionine metabolism